One subsystem of iTSA525 (Wheaties91/ctherm_tsacch_coculture), a genome-scale metabolic model of an organism or community that the file does not name: 4 reactions and 4 genes.

- Acetyl-CoA + Pyruvate + H2O -> (R)-2-methylmalate + CoA + H+ in the cytoplasm. rxn05109 (EC 2.3.1.182), encoded by formate_acetyltransferase. KEGG R07399.
- (R)-2-methylmalate -> (R)-2-methylmaleate + H2O in the cytoplasm. 2-methylmalate hydrolyase (2-methylameate-forming) (EC 4.2.1.35), encoded by 3__isopropylmalate_dehydratase_large_subunit or 3__isopropylmalate_dehydratase_small_subunit. KEGG R03896.
- (R)-2-methylmaleate + H2O -> d-erythro-3-methylmalate in the cytoplasm. 2-methylmaleate hydratase (EC 4.2.1.35), encoded by 3__isopropylmalate_dehydratase_large_subunit or 3__isopropylmalate_dehydratase_small_subunit. KEGG R03898.
- d-erythro-3-methylmalate + NAD+ -> CO2 + NADH + 2-Oxobutanoate in the cytoplasm. (2R,3S)-3-methylmalate:NAD+ oxidoreductase (EC 1.1.1.85), encoded by 3__isopropylmalate_dehydrogenase. KEGG R00994.

Subsystem: Valine, leucine, and isoleucine biosynthesis